A KEGG organism pathway
Organism: Nitratiruptor sp. SB155-2 (Prokaryotes > Bacteria > Campylobacterota > Nitratiruptor) (part 1 of 5)
Genes are placed on KEGG's reference pathway by orthology. The organism may not use every step.

Reaction sequence 1
Step 1: Acetyl-[acyl-carrier protein] + Malonyl-[acyl-carrier protein] <=> Acetoacetyl-[acp]. Acetyl-[acyl-carrier protein] + Malonyl-[acyl-carrier protein] <=> Acetoacetyl-[acp] + CO2 + Acyl-carrier protein (R04355, EC 2.3.1.179). Catalysed by 3-oxoacyl-[acyl-carrier-protein] synthase II: fabF (NIS_0315).
Step 2: Acetoacetyl-[acp] <=> (3R)-3-Hydroxybutanoyl-[acyl-carrier protein]. (3R)-3-Hydroxybutanoyl-[acyl-carrier protein] + NADP+ <=> Acetoacetyl-[acp] + NADPH + H+ (R04533, EC 1.1.1.100). Catalysed by 3-oxoacyl-[acyl-carrier protein] reductase: fabG (NIS_0313).
Step 3: (3R)-3-Hydroxybutanoyl-[acyl-carrier protein] <=> But-2-enoyl-[acyl-carrier protein]. (3R)-3-Hydroxybutanoyl-[acyl-carrier protein] <=> But-2-enoyl-[acyl-carrier protein] + H2O (R04428, EC 4.2.1.59). Catalysed by 3-hydroxyacyl-[acyl-carrier-protein] dehydratase: fabZ (NIS_0540).
Step 4: But-2-enoyl-[acyl-carrier protein] <=> Butyryl-[acp]. Butyryl-[acp] + NAD+ <=> But-2-enoyl-[acyl-carrier protein] + NADH + H+ (R04429, EC 1.3.1.9). Catalysed by enoyl-[acyl-carrier protein] reductase I: fabI (NIS_1489). Alternatively: Butyryl-[acp] + NADP+ <=> But-2-enoyl-[acyl-carrier protein] + NADPH + H+ (R04430, EC 1.3.1.10). Catalysed by enoyl-[acyl-carrier protein] reductase I: fabI.
Step 5: Butyryl-[acp] + Malonyl-[acyl-carrier protein] <=> 3-Oxohexanoyl-[acp]. Butyryl-[acp] + Malonyl-[acyl-carrier protein] <=> 3-Oxohexanoyl-[acp] + CO2 + Acyl-carrier protein (R04952, EC 2.3.1.179). Catalysed by 3-oxoacyl-[acyl-carrier-protein] synthase II: fabF.
Step 6: 3-Oxohexanoyl-[acp] <=> (3R)-3-Hydroxyhexanoyl-[acyl-carrier protein]. (3R)-3-Hydroxyhexanoyl-[acyl-carrier protein] + NADP+ <=> 3-Oxohexanoyl-[acp] + NADPH + H+ (R04953, EC 1.1.1.100). Catalysed by 3-oxoacyl-[acyl-carrier protein] reductase: fabG.
Step 7: (3R)-3-Hydroxyhexanoyl-[acyl-carrier protein] <=> trans-Hex-2-enoyl-[acp]. (3R)-3-Hydroxyhexanoyl-[acyl-carrier protein] <=> trans-Hex-2-enoyl-[acp] + H2O (R04954, EC 4.2.1.59). Catalysed by 3-hydroxyacyl-[acyl-carrier-protein] dehydratase: fabZ.
Step 8: trans-Hex-2-enoyl-[acp] <=> Hexanoyl-[acp]. Hexanoyl-[acp] + NAD+ <=> trans-Hex-2-enoyl-[acp] + NADH + H+ (R04955, EC 1.3.1.9). Catalysed by enoyl-[acyl-carrier protein] reductase I: fabI. Alternatively: Hexanoyl-[acp] + NADP+ <=> trans-Hex-2-enoyl-[acp] + NADPH + H+ (R04956, EC 1.3.1.10). Catalysed by enoyl-[acyl-carrier protein] reductase I: fabI.
Step 9: Hexanoyl-[acp] + Malonyl-[acyl-carrier protein] <=> 3-Oxooctanoyl-[acp]. Hexanoyl-[acp] + Malonyl-[acyl-carrier protein] <=> 3-Oxooctanoyl-[acp] + CO2 + Acyl-carrier protein (R04957, EC 2.3.1.179). Catalysed by 3-oxoacyl-[acyl-carrier-protein] synthase II: fabF.
Step 10: 3-Oxooctanoyl-[acp] <=> (3R)-3-Hydroxyoctanoyl-[acyl-carrier protein]. (3R)-3-Hydroxyoctanoyl-[acyl-carrier protein] + NADP+ <=> 3-Oxooctanoyl-[acp] + NADPH + H+ (R04536, EC 1.1.1.100). Catalysed by 3-oxoacyl-[acyl-carrier protein] reductase: fabG.
Step 11: (3R)-3-Hydroxyoctanoyl-[acyl-carrier protein] <=> trans-Oct-2-enoyl-[acp]. (3R)-3-Hydroxyoctanoyl-[acyl-carrier protein] <=> trans-Oct-2-enoyl-[acp] + H2O (R04537, EC 4.2.1.59). Catalysed by 3-hydroxyacyl-[acyl-carrier-protein] dehydratase: fabZ.
Step 12: trans-Oct-2-enoyl-[acp] <=> Octanoyl-[acp]. Octanoyl-[acp] + NAD+ <=> trans-Oct-2-enoyl-[acp] + NADH + H+ (R04958, EC 1.3.1.9). Catalysed by enoyl-[acyl-carrier protein] reductase I: fabI. Alternatively: Octanoyl-[acp] + NADP+ <=> trans-Oct-2-enoyl-[acp] + NADPH + H+ (R04959, EC 1.3.1.10). Catalysed by enoyl-[acyl-carrier protein] reductase I: fabI.
Step 13: Octanoyl-[acp] + Malonyl-[acyl-carrier protein] <=> 3-Oxodecanoyl-[acp]. Octanoyl-[acp] + Malonyl-[acyl-carrier protein] <=> 3-Oxodecanoyl-[acp] + CO2 + Acyl-carrier protein (R04960, EC 2.3.1.179). Catalysed by 3-oxoacyl-[acyl-carrier-protein] synthase II: fabF.
Step 14: 3-Oxodecanoyl-[acp] <=> (3R)-3-Hydroxydecanoyl-[acyl-carrier protein]. (3R)-3-Hydroxydecanoyl-[acyl-carrier protein] + NADP+ <=> 3-Oxodecanoyl-[acp] + NADPH (R04534, EC 1.1.1.100). Catalysed by 3-oxoacyl-[acyl-carrier protein] reductase: fabG.
Step 15: (3R)-3-Hydroxydecanoyl-[acyl-carrier protein] <=> trans-Dec-2-enoyl-[acp]. (3R)-3-Hydroxydecanoyl-[acyl-carrier protein] <=> trans-Dec-2-enoyl-[acp] + H2O (R04535, EC 4.2.1.59). Catalysed by 3-hydroxyacyl-[acyl-carrier-protein] dehydratase: fabZ.
Step 16: trans-Dec-2-enoyl-[acp] <=> Decanoyl-[acp]. Decanoyl-[acp] + NAD+ <=> trans-Dec-2-enoyl-[acp] + NADH + H+ (R04961, EC 1.3.1.9). Catalysed by enoyl-[acyl-carrier protein] reductase I: fabI. Alternatively: Decanoyl-[acp] + NADP+ <=> trans-Dec-2-enoyl-[acp] + NADPH + H+ (R04962, EC 1.3.1.10). Catalysed by enoyl-[acyl-carrier protein] reductase I: fabI.
Step 17: Decanoyl-[acp] + Malonyl-[acyl-carrier protein] <=> 3-Oxododecanoyl-[acp]. Decanoyl-[acp] + Malonyl-[acyl-carrier protein] <=> 3-Oxododecanoyl-[acp] + CO2 + Acyl-carrier protein (R04963, EC 2.3.1.179). Catalysed by 3-oxoacyl-[acyl-carrier-protein] synthase II: fabF.
Step 18: 3-Oxododecanoyl-[acp] <=> (3R)-3-Hydroxydodecanoyl-[acyl-carrier protein]. (3R)-3-Hydroxydodecanoyl-[acyl-carrier protein] + NADP+ <=> 3-Oxododecanoyl-[acp] + NADPH + H+ (R04964, EC 1.1.1.100). Catalysed by 3-oxoacyl-[acyl-carrier protein] reductase: fabG.
Step 19: (3R)-3-Hydroxydodecanoyl-[acyl-carrier protein] <=> trans-Dodec-2-enoyl-[acp]. (3R)-3-Hydroxydodecanoyl-[acyl-carrier protein] <=> trans-Dodec-2-enoyl-[acp] + H2O (R04965, EC 4.2.1.59). Catalysed by 3-hydroxyacyl-[acyl-carrier-protein] dehydratase: fabZ.
Step 20: trans-Dodec-2-enoyl-[acp] <=> Dodecanoyl-[acyl-carrier protein]. Dodecanoyl-[acyl-carrier protein] + NAD+ <=> trans-Dodec-2-enoyl-[acp] + NADH + H+ (R04724, EC 1.3.1.9). Catalysed by enoyl-[acyl-carrier protein] reductase I: fabI. Alternatively: Dodecanoyl-[acyl-carrier protein] + NADP+ <=> trans-Dodec-2-enoyl-[acp] + NADPH + H+ (R04725, EC 1.3.1.10). Catalysed by enoyl-[acyl-carrier protein] reductase I: fabI.
Step 21: Dodecanoyl-[acyl-carrier protein] + Malonyl-[acyl-carrier protein] <=> 3-Oxotetradecanoyl-[acp]. Dodecanoyl-[acyl-carrier protein] + Malonyl-[acyl-carrier protein] <=> 3-Oxotetradecanoyl-[acp] + CO2 + Acyl-carrier protein (R04726, EC 2.3.1.179). Catalysed by 3-oxoacyl-[acyl-carrier-protein] synthase II: fabF.
Step 22: 3-Oxotetradecanoyl-[acp] <=> (3R)-3-Hydroxytetradecanoyl-[acyl-carrier protein]. (3R)-3-Hydroxytetradecanoyl-[acyl-carrier protein] + NADP+ <=> 3-Oxotetradecanoyl-[acp] + NADPH + H+ (R04566, EC 1.1.1.100). Catalysed by 3-oxoacyl-[acyl-carrier protein] reductase: fabG.
Step 23: (3R)-3-Hydroxytetradecanoyl-[acyl-carrier protein] <=> trans-Tetradec-2-enoyl-[acp]. (3R)-3-Hydroxytetradecanoyl-[acyl-carrier protein] <=> trans-Tetradec-2-enoyl-[acp] + H2O (R04568, EC 4.2.1.59). Catalysed by 3-hydroxyacyl-[acyl-carrier-protein] dehydratase: fabZ.
Step 24: trans-Tetradec-2-enoyl-[acp] <=> Tetradecanoyl-[acp]. Tetradecanoyl-[acp] + NAD+ <=> trans-Tetradec-2-enoyl-[acp] + NADH + H+ (R04966, EC 1.3.1.9). Catalysed by enoyl-[acyl-carrier protein] reductase I: fabI. Alternatively: Tetradecanoyl-[acp] + NADP+ <=> trans-Tetradec-2-enoyl-[acp] + NADPH + H+ (R04967, EC 1.3.1.10). Catalysed by enoyl-[acyl-carrier protein] reductase I: fabI.
Step 25: Tetradecanoyl-[acp] + Malonyl-[acyl-carrier protein] <=> 3-Oxohexadecanoyl-[acp]. Tetradecanoyl-[acp] + Malonyl-[acyl-carrier protein] <=> 3-Oxohexadecanoyl-[acp] + CO2 + Acyl-carrier protein (R04968, EC 2.3.1.179). Catalysed by 3-oxoacyl-[acyl-carrier-protein] synthase II: fabF.
Step 26: 3-Oxohexadecanoyl-[acp] <=> (3R)-3-Hydroxypalmitoyl-[acyl-carrier protein]. (3R)-3-Hydroxypalmitoyl-[acyl-carrier protein] + NADP+ <=> 3-Oxohexadecanoyl-[acp] + NADPH + H+ (R04543, EC 1.1.1.100). Catalysed by 3-oxoacyl-[acyl-carrier protein] reductase: fabG.
Step 27: (3R)-3-Hydroxypalmitoyl-[acyl-carrier protein] <=> trans-Hexadec-2-enoyl-[acp]. (3R)-3-Hydroxypalmitoyl-[acyl-carrier protein] <=> trans-Hexadec-2-enoyl-[acp] + H2O (R04544, EC 4.2.1.59). Catalysed by 3-hydroxyacyl-[acyl-carrier-protein] dehydratase: fabZ.
Step 28: trans-Hexadec-2-enoyl-[acp] <=> Hexadecanoyl-[acp]. Hexadecanoyl-[acp] + NAD+ <=> trans-Hexadec-2-enoyl-[acp] + NADH + H+ (R04969, EC 1.3.1.9). Catalysed by enoyl-[acyl-carrier protein] reductase I: fabI. Alternatively: Hexadecanoyl-[acp] + NADP+ <=> trans-Hexadec-2-enoyl-[acp] + NADPH + H+ (R04970, EC 1.3.1.10). Catalysed by enoyl-[acyl-carrier protein] reductase I: fabI.

Reaction sequence 2
Step 1: Pyruvate <=> (S)-2-Acetolactate. (S)-2-Acetolactate + CO2 <=> 2 Pyruvate (R00226, EC 2.2.1.6). Catalysed by acetolactate synthase I/II/III large subunit: ilvI (NIS_0810); acetolactate synthase I/III small subunit: ilvH (NIS_0811).
Step 2: (S)-2-Acetolactate <=> 3-Hydroxy-3-methyl-2-oxobutanoic acid (R05071, EC 1.1.1.86). Catalysed by ketol-acid reductoisomerase: ilvC (NIS_1161).
Step 3: 3-Hydroxy-3-methyl-2-oxobutanoic acid => (R)-2,3-Dihydroxy-3-methylbutanoate. (R)-2,3-Dihydroxy-3-methylbutanoate + NADP+ <=> 3-Hydroxy-3-methyl-2-oxobutanoic acid + NADPH + H+ (R04440, EC 1.1.1.86). Catalysed by ketol-acid reductoisomerase: ilvC.
Alternative to steps 2-3: (S)-2-Acetolactate => (R)-2,3-Dihydroxy-3-methylbutanoate. (R)-2,3-Dihydroxy-3-methylbutanoate + NADP+ <=> (S)-2-Acetolactate + NADPH + H+ (R04439, EC 1.1.1.86). Catalysed by ketol-acid reductoisomerase: ilvC.
Step 4: (R)-2,3-Dihydroxy-3-methylbutanoate <=> 3-Methyl-2-oxobutanoic acid. (R)-2,3-Dihydroxy-3-methylbutanoate <=> 3-Methyl-2-oxobutanoic acid + H2O (R04441, EC 4.2.1.9). Catalysed by dihydroxy-acid dehydratase: ilvD (NIS_0126).
Step 5: 3-Methyl-2-oxobutanoic acid <=> L-Valine. L-Valine + 2-Oxoglutarate <=> 3-Methyl-2-oxobutanoic acid + L-Glutamate (R01214, EC 2.6.1.42). Catalysed by branched-chain amino acid aminotransferase: ilvE (NIS_1542).
Step 6: New starting compound: 2-Oxobutanoate <=> (S)-2-Aceto-2-hydroxybutanoate. Pyruvate + 2-Oxobutanoate <=> (S)-2-Aceto-2-hydroxybutanoate + CO2 (R08648, EC 2.2.1.6). Catalysed by acetolactate synthase I/II/III large subunit: ilvI; acetolactate synthase I/III small subunit: ilvH.
Step 7: (S)-2-Aceto-2-hydroxybutanoate <=> (R)-3-Hydroxy-3-methyl-2-oxopentanoate (R05069, EC 1.1.1.86). Catalysed by ketol-acid reductoisomerase: ilvC.
Step 8: (R)-3-Hydroxy-3-methyl-2-oxopentanoate => (R)-2,3-Dihydroxy-3-methylpentanoate. (R)-2,3-Dihydroxy-3-methylpentanoate + NADP+ <=> (R)-3-Hydroxy-3-methyl-2-oxopentanoate + NADPH + H+ (R05068, EC 1.1.1.86). Catalysed by ketol-acid reductoisomerase: ilvC.
Step 9: (R)-2,3-Dihydroxy-3-methylpentanoate <=> (S)-3-Methyl-2-oxopentanoic acid. (R)-2,3-Dihydroxy-3-methylpentanoate <=> (S)-3-Methyl-2-oxopentanoic acid + H2O (R05070, EC 4.2.1.9). Catalysed by dihydroxy-acid dehydratase: ilvD.
Step 10: (S)-3-Methyl-2-oxopentanoic acid <=> L-Isoleucine. L-Isoleucine + 2-Oxoglutarate <=> (S)-3-Methyl-2-oxopentanoic acid + L-Glutamate (R02199, EC 2.6.1.42). Catalysed by branched-chain amino acid aminotransferase: ilvE.

Reaction sequence 3
Step 1: 5-Phospho-alpha-D-ribose 1-diphosphate <=> 1-(5-Phospho-D-ribosyl)-ATP. 1-(5-Phospho-D-ribosyl)-ATP + Diphosphate <=> ATP + 5-Phospho-alpha-D-ribose 1-diphosphate (R01071, EC 2.4.2.17). Catalysed by ATP phosphoribosyltransferase: hisG (NIS_1169).
Step 2: 1-(5-Phospho-D-ribosyl)-ATP <=> Phosphoribosyl-AMP. 1-(5-Phospho-D-ribosyl)-ATP + H2O <=> Phosphoribosyl-AMP + Diphosphate (R04035, EC 3.6.1.31). Catalysed by phosphoribosyl-AMP cyclohydrolase / phosphoribosyl-ATP pyrophosphohydrolase: hisI (NIS_1544).
Step 3: Phosphoribosyl-AMP <=> 5-(5-Phospho-D-ribosylaminoformimino)-1-(5-phosphoribosyl)-imidazole-4-carboxamide. Phosphoribosyl-AMP + H2O <=> 5-(5-Phospho-D-ribosylaminoformimino)-1-(5-phosphoribosyl)-imidazole-4-carboxamide (R04037, EC 3.5.4.19). Catalysed by phosphoribosyl-AMP cyclohydrolase / phosphoribosyl-ATP pyrophosphohydrolase: hisI.
Step 4: 5-(5-Phospho-D-ribosylaminoformimino)-1-(5-phosphoribosyl)-imidazole-4-carboxamide <=> N-(5'-Phospho-D-1'-ribulosylformimino)-5-amino-1-(5''-phospho-D-ribosyl)-4-imidazolecarboxamide (R04640, EC 5.3.1.16). Catalysed by phosphoribosylformimino-5-aminoimidazole carboxamide ribotide isomerase: hisA (NIS_1411).
Step 5: N-(5'-Phospho-D-1'-ribulosylformimino)-5-amino-1-(5''-phospho-D-ribosyl)-4-imidazolecarboxamide <=> D-erythro-1-(Imidazol-4-yl)glycerol 3-phosphate. N-(5'-Phospho-D-1'-ribulosylformimino)-5-amino-1-(5''-phospho-D-ribosyl)-4-imidazolecarboxamide + L-Glutamine <=> D-erythro-1-(Imidazol-4-yl)glycerol 3-phosphate + 1-(5'-Phosphoribosyl)-5-amino-4-imidazolecarboxamide + L-Glutamate (R04558, EC 4.3.2.10). Catalysed by imidazole glycerol-phosphate synthase subunit HisF: hisF (NIS_0059); imidazole glycerol-phosphate synthase subunit HisH: hisH (NIS_1412).
Step 6: D-erythro-1-(Imidazol-4-yl)glycerol 3-phosphate <=> 3-(Imidazol-4-yl)-2-oxopropyl phosphate. D-erythro-1-(Imidazol-4-yl)glycerol 3-phosphate <=> 3-(Imidazol-4-yl)-2-oxopropyl phosphate + H2O (R03457, EC 4.2.1.19). Catalysed by imidazoleglycerol-phosphate dehydratase: NIS_0777.
Step 7: 3-(Imidazol-4-yl)-2-oxopropyl phosphate <=> L-Histidinol phosphate. L-Histidinol phosphate + 2-Oxoglutarate <=> 3-(Imidazol-4-yl)-2-oxopropyl phosphate + L-Glutamate (R03243, EC 2.6.1.9). Catalysed by histidinol-phosphate aminotransferase: hisC (NIS_0390).
Step 8: L-Histidinol phosphate <=> L-Histidinol. L-Histidinol phosphate + H2O <=> L-Histidinol + Orthophosphate (R03013, EC 3.1.3.15). Catalysed by histidinol-phosphatase (PHP family): NIS_1518.
Step 9: L-Histidinol <=> L-Histidinal. L-Histidinol + NAD+ <=> L-Histidinal + NADH + H+ (R03012, EC 1.1.1.23). Catalysed by histidinol dehydrogenase: hisD (NIS_0566).
Step 10: L-Histidinal <=> L-Histidine. L-Histidinal + H2O + NAD+ <=> L-Histidine + NADH + H+ (R01163, EC 1.1.1.23). Catalysed by histidinol dehydrogenase: hisD.

Reaction sequence 4
Step 1: L-Aspartate <=> 4-Phospho-L-aspartate. ATP + L-Aspartate <=> ADP + 4-Phospho-L-aspartate (R00480, EC 2.7.2.4). Catalysed by aspartate kinase: NIS_1140.
Step 2: 4-Phospho-L-aspartate <=> L-Aspartate 4-semialdehyde. L-Aspartate 4-semialdehyde + Orthophosphate + NADP+ <=> 4-Phospho-L-aspartate + NADPH + H+ (R02291, EC 1.2.1.11). Catalysed by aspartate-semialdehyde dehydrogenase: NIS_0488.
Step 3: L-Aspartate 4-semialdehyde <=> (2S,4S)-4-Hydroxy-2,3,4,5-tetrahydrodipicolinate. L-Aspartate 4-semialdehyde + Pyruvate <=> (2S,4S)-4-Hydroxy-2,3,4,5-tetrahydrodipicolinate + H2O (R10147, EC 4.3.3.7). Catalysed by 4-hydroxy-tetrahydrodipicolinate synthase: dapA (NIS_0699).
Step 4: (2S,4S)-4-Hydroxy-2,3,4,5-tetrahydrodipicolinate <=> 2,3,4,5-Tetrahydrodipicolinate. 2,3,4,5-Tetrahydrodipicolinate + NAD+ + H2O <=> (2S,4S)-4-Hydroxy-2,3,4,5-tetrahydrodipicolinate + NADH + H+ (R04198, EC 1.17.1.8). Catalysed by 4-hydroxy-tetrahydrodipicolinate reductase: dapB (NIS_1548). Alternatively: 2,3,4,5-Tetrahydrodipicolinate + NADP+ + H2O <=> (2S,4S)-4-Hydroxy-2,3,4,5-tetrahydrodipicolinate + NADPH + H+ (R04199, EC 1.17.1.8). Catalysed by 4-hydroxy-tetrahydrodipicolinate reductase: dapB.
Step 5: 2,3,4,5-Tetrahydrodipicolinate <=> N-Succinyl-2-L-amino-6-oxoheptanedioate. Succinyl-CoA + 2,3,4,5-Tetrahydrodipicolinate + H2O <=> CoA + N-Succinyl-2-L-amino-6-oxoheptanedioate (R04365, EC 2.3.1.117). Catalysed by 2,3,4,5-tetrahydropyridine-2,6-dicarboxylate N-succinyltransferase: NIS_1643.
Step 6: N-Succinyl-2-L-amino-6-oxoheptanedioate <=> N-Succinyl-LL-2,6-diaminoheptanedioate. N-Succinyl-LL-2,6-diaminoheptanedioate + 2-Oxoglutarate <=> N-Succinyl-2-L-amino-6-oxoheptanedioate + L-Glutamate (R04475, EC 2.6.1.17). Catalysed by acetylornithine/N-succinyldiaminopimelate aminotransferase: NIS_1065.
Step 7: N-Succinyl-LL-2,6-diaminoheptanedioate <=> LL-2,6-Diaminoheptanedioate. N-Succinyl-LL-2,6-diaminoheptanedioate + H2O <=> Succinate + LL-2,6-Diaminoheptanedioate (R02734, EC 3.5.1.18). Catalysed by succinyl-diaminopimelate desuccinylase: dapE (NIS_1237).
Step 8: LL-2,6-Diaminoheptanedioate <=> meso-2,6-Diaminoheptanedioate (R02735, EC 5.1.1.7). Catalysed by diaminopimelate epimerase: dapF (NIS_0102).
Step 9: meso-2,6-Diaminoheptanedioate <=> L-Lysine. meso-2,6-Diaminoheptanedioate <=> L-Lysine + CO2 (R00451, EC 4.1.1.20). Catalysed by diaminopimelate decarboxylase: NIS_0387, NIS_0498.

Reaction sequence 5
Step 1: L-Glutamate <=> L-Glutamyl-tRNA(Glu). tRNA(Glu) + L-Glutamate + ATP <=> L-Glutamyl-tRNA(Glu) + Diphosphate + AMP (R05578, EC 6.1.1.17). Catalysed by glutamyl-tRNA synthetase: NIS_0801, gltX (NIS_1641).
Step 2: L-Glutamyl-tRNA(Glu) <=> (S)-4-Amino-5-oxopentanoate. L-Glutamyl-tRNA(Glu) + NADPH + H+ <=> (S)-4-Amino-5-oxopentanoate + tRNA(Glu) + NADP+ (R04109, EC 1.2.1.70). Catalysed by glutamyl-tRNA reductase: hemA (NIS_1024).
Step 3: (S)-4-Amino-5-oxopentanoate <=> 5-Aminolevulinate. 5-Aminolevulinate <=> (S)-4-Amino-5-oxopentanoate (R02272, EC 5.4.3.8). Catalysed by glutamate-1-semialdehyde 2,1-aminomutase: hemL (NIS_0721).
Step 4: 5-Aminolevulinate <=> Porphobilinogen. 2 5-Aminolevulinate <=> Porphobilinogen + 2 H2O (R00036, EC 4.2.1.24). Catalysed by porphobilinogen synthase: hemB (NIS_0360).
Step 5: Porphobilinogen <=> Hydroxymethylbilane. 4 Porphobilinogen + H2O <=> Hydroxymethylbilane + 4 Ammonia (R00084, EC 2.5.1.61). Catalysed by hydroxymethylbilane synthase: hemC (NIS_1020).
Step 6: Hydroxymethylbilane <=> Uroporphyrinogen III. Hydroxymethylbilane <=> Uroporphyrinogen III + H2O (R03165, EC 4.2.1.75). Catalysed by uroporphyrinogen-III synthase: NIS_1338.
Step 7: Uroporphyrinogen III <=> Coproporphyrinogen III. Uroporphyrinogen III <=> Coproporphyrinogen III + 4 CO2 (R03197, EC 4.1.1.37). Catalysed by uroporphyrinogen decarboxylase: hemE (NIS_0486).
Step 8: Coproporphyrinogen III <=> Protoporphyrinogen IX. Coproporphyrinogen III + 2 S-Adenosyl-L-methionine <=> Protoporphyrinogen IX + 2 CO2 + 2 L-Methionine + 2 5'-Deoxyadenosine (R06895, EC 1.3.98.3). Catalysed by oxygen-independent coproporphyrinogen III oxidase: hemN (NIS_0364).
Step 9: Protoporphyrinogen IX <=> Protoporphyrin. Protoporphyrinogen IX + 3 Acceptor <=> Protoporphyrin + 3 Reduced acceptor (R12605, EC 1.3.99.-). Catalysed by protoporphyrinogen IX oxidase: NIS_0204.
Step 10: Protoporphyrin <=> Heme. Protoporphyrin + Fe2+ <=> Heme + 2 H+ (R00310, EC 4.98.1.1). Catalysed by protoporphyrin/coproporphyrin ferrochelatase: hemH (NIS_0734).

Reaction sequence 6
Step 1: ADP <=> dADP. dADP + Thioredoxin disulfide + H2O <=> Thioredoxin + ADP (R02017, EC 1.17.4.1). Catalysed by ribonucleoside-diphosphate reductase alpha chain: nrdA (NIS_0053); ribonucleoside-diphosphate reductase beta chain: NIS_0047.
Step 2: dADP <=> dATP. ATP + dADP <=> ADP + dATP (R01137, EC 2.7.4.6). Catalysed by nucleoside-diphosphate kinase: ndk (NIS_0395).
Step 3: New starting compound: GDP <=> dGDP. dGDP + Thioredoxin disulfide + H2O <=> GDP + Thioredoxin (R02019, EC 1.17.4.1). Catalysed by ribonucleoside-diphosphate reductase alpha chain: nrdA; ribonucleoside-diphosphate reductase beta chain: NIS_0047.
Step 4: dGDP <=> dGTP. ATP + dGDP <=> ADP + dGTP (R01857, EC 2.7.4.6). Catalysed by nucleoside-diphosphate kinase: ndk.
Step 5: New starting compound: CDP <=> dCDP. dCDP + Thioredoxin disulfide + H2O <=> Thioredoxin + CDP (R02024, EC 1.17.4.1). Catalysed by ribonucleoside-diphosphate reductase alpha chain: nrdA; ribonucleoside-diphosphate reductase beta chain: NIS_0047.
Step 6: dCDP <=> dCTP. ATP + dCDP <=> ADP + dCTP (R02326, EC 2.7.4.6). Catalysed by nucleoside-diphosphate kinase: ndk.
Step 7: New starting compound: UDP <=> dUDP. dUDP + Thioredoxin disulfide + H2O <=> Thioredoxin + UDP (R02018, EC 1.17.4.1). Catalysed by ribonucleoside-diphosphate reductase alpha chain: nrdA; ribonucleoside-diphosphate reductase beta chain: NIS_0047.
Step 8: dUDP <=> dUTP. ATP + dUDP <=> ADP + dUTP (R02331, EC 2.7.4.6). Catalysed by nucleoside-diphosphate kinase: ndk.

Reaction sequence 7
Step 1: Oxaloacetate <=> Phosphoenolpyruvate. ATP + Oxaloacetate <=> ADP + Phosphoenolpyruvate + CO2 (R00341, EC 4.1.1.49). Catalysed by phosphoenolpyruvate carboxykinase (ATP): pckA (NIS_0043).
Step 2: Phosphoenolpyruvate <=> 2-Phospho-D-glycerate. 2-Phospho-D-glycerate <=> Phosphoenolpyruvate + H2O (R00658, EC 4.2.1.11). Catalysed by enolase 1/2/3: eno (NIS_1657).
Step 3: 2-Phospho-D-glycerate <=> 3-Phospho-D-glycerate (R01518, EC 5.4.2.11). Catalysed by 2,3-bisphosphoglycerate-dependent phosphoglycerate mutase: gpmA (NIS_0920).
Step 4: 3-Phospho-D-glycerate <=> 3-Phospho-D-glyceroyl phosphate. ATP + 3-Phospho-D-glycerate <=> ADP + 3-Phospho-D-glyceroyl phosphate (R01512, EC 2.7.2.3). Catalysed by phosphoglycerate kinase: pgk (NIS_1491).
Step 5: 3-Phospho-D-glyceroyl phosphate <=> D-Glyceraldehyde 3-phosphate. D-Glyceraldehyde 3-phosphate + Orthophosphate + NAD+ <=> 3-Phospho-D-glyceroyl phosphate + NADH + H+ (R01061, EC 1.2.1.12). Catalysed by glyceraldehyde 3-phosphate dehydrogenase (phosphorylating): NIS_0921, NIS_1492.
Step 6: D-Glyceraldehyde 3-phosphate <=> Glycerone phosphate (R01015, EC 5.3.1.1). Catalysed by triosephosphate isomerase (TIM): tpiA (NIS_1490).
Step 7: Glycerone phosphate + D-Glyceraldehyde 3-phosphate <=> D-Fructose 1,6-bisphosphate. D-Fructose 1,6-bisphosphate <=> Glycerone phosphate + D-Glyceraldehyde 3-phosphate (R01068, EC 4.1.2.13). Catalysed by fructose-bisphosphate aldolase, class II: fbaA (NIS_0562); fructose-bisphosphate aldolase / 6-deoxy-5-ketofructose 1-phosphate synthase: NIS_0927.
Step 8: D-Fructose 1,6-bisphosphate <=> D-Fructose 6-phosphate. D-Fructose 1,6-bisphosphate + H2O <=> D-Fructose 6-phosphate + Orthophosphate (R00762, EC 3.1.3.11). Catalysed by fructose-1,6-bisphosphatase I: fbp (NIS_0796).

Reaction sequence 8
Step 1: GTP <=> Formamidopyrimidine nucleoside triphosphate. GTP + H2O <=> Formamidopyrimidine nucleoside triphosphate (R00428, EC 3.5.4.16). Catalysed by GTP cyclohydrolase IA: folE (NIS_0163); GTP cyclohydrolase I: NIS_1510.
Step 2: Formamidopyrimidine nucleoside triphosphate <=> 2,5-Diaminopyrimidine nucleoside triphosphate. Formamidopyrimidine nucleoside triphosphate + H2O <=> 2,5-Diaminopyrimidine nucleoside triphosphate + Formate (R05046, EC 3.5.4.16). Catalysed by GTP cyclohydrolase IA: folE; GTP cyclohydrolase I: NIS_1510.
Step 3: 2,5-Diaminopyrimidine nucleoside triphosphate <=> 2,5-Diamino-6-(5'-triphosphoryl-3',4'-trihydroxy-2'-oxopentyl)-amino-4-oxopyrimidine (R05048, EC 3.5.4.16). Catalysed by GTP cyclohydrolase IA: folE; GTP cyclohydrolase I: NIS_1510.
Step 4: 2,5-Diamino-6-(5'-triphosphoryl-3',4'-trihydroxy-2'-oxopentyl)-amino-4-oxopyrimidine <=> 7,8-Dihydroneopterin 3'-triphosphate. 7,8-Dihydroneopterin 3'-triphosphate + H2O <=> 2,5-Diamino-6-(5'-triphosphoryl-3',4'-trihydroxy-2'-oxopentyl)-amino-4-oxopyrimidine (R04639, EC 3.5.4.16). Catalysed by GTP cyclohydrolase IA: folE; GTP cyclohydrolase I: NIS_1510.
Step 5: 7,8-Dihydroneopterin 3'-triphosphate <=> 6-Carboxy-5,6,7,8-tetrahydropterin. 7,8-Dihydroneopterin 3'-triphosphate + H2O <=> 6-Carboxy-5,6,7,8-tetrahydropterin + Acetaldehyde + Triphosphate (R09959, EC 4.1.2.50). Catalysed by 6-pyruvoyltetrahydropterin/6-carboxytetrahydropterin synthase: NIS_1580.
Step 6: 6-Carboxy-5,6,7,8-tetrahydropterin <=> 7-Carboxy-7-carbaguanine. 6-Carboxy-5,6,7,8-tetrahydropterin <=> 7-Carboxy-7-carbaguanine + Ammonia (R10002, EC 4.3.99.3). Catalysed by 7-carboxy-7-deazaguanine synthase: NIS_1581.
Step 7: 7-Carboxy-7-carbaguanine <=> 7-Cyano-7-carbaguanine. 2 ATP + Ammonia + 7-Carboxy-7-carbaguanine <=> 2 AMP + 2 Diphosphate + 7-Cyano-7-carbaguanine (R09978, EC 6.3.4.20). Catalysed by 7-cyano-7-deazaguanine synthase: NIS_0789.
Step 8: 7-Cyano-7-carbaguanine <=> 7-Aminomethyl-7-carbaguanine. 7-Aminomethyl-7-carbaguanine + 2 NADP+ <=> 7-Cyano-7-carbaguanine + 2 NADPH + 2 H+ (R07605, EC 1.7.1.13). Catalysed by 7-cyano-7-deazaguanine reductase: NIS_0005.

Reaction sequence 9
Step 1: Phosphoenolpyruvate + D-Erythrose 4-phosphate <=> 2-Dehydro-3-deoxy-D-arabino-heptonate 7-phosphate. Phosphoenolpyruvate + D-Erythrose 4-phosphate + H2O <=> 2-Dehydro-3-deoxy-D-arabino-heptonate 7-phosphate + Orthophosphate (R01826, EC 2.5.1.54). Catalysed by 3-deoxy-7-phosphoheptulonate synthase: NIS_1184.
Step 2: 2-Dehydro-3-deoxy-D-arabino-heptonate 7-phosphate <=> 3-Dehydroquinate. 2-Dehydro-3-deoxy-D-arabino-heptonate 7-phosphate <=> 3-Dehydroquinate + Orthophosphate (R03083, EC 4.2.3.4). Catalysed by 3-dehydroquinate synthase: aroB (NIS_1083).
Step 3: 3-Dehydroquinate <=> 3-Dehydroshikimate. 3-Dehydroquinate <=> 3-Dehydroshikimate + H2O (R03084, EC 4.2.1.10). Catalysed by 3-dehydroquinate dehydratase II: aroQ (NIS_0430).
Step 4: 3-Dehydroshikimate <=> Shikimate. Shikimate + NADP+ <=> 3-Dehydroshikimate + NADPH + H+ (R02413, EC 1.1.1.25). Catalysed by shikimate dehydrogenase: aroE (NIS_1181).
Step 5: Shikimate <=> Shikimate 3-phosphate. ATP + Shikimate <=> ADP + Shikimate 3-phosphate (R02412, EC 2.7.1.71). Catalysed by shikimate kinase: NIS_0677.
Step 6: Shikimate 3-phosphate <=> 5-O-(1-Carboxyvinyl)-3-phosphoshikimate. Phosphoenolpyruvate + Shikimate 3-phosphate <=> Orthophosphate + 5-O-(1-Carboxyvinyl)-3-phosphoshikimate (R03460, EC 2.5.1.19). Catalysed by 3-phosphoshikimate 1-carboxyvinyltransferase: aroA (NIS_0661).
Step 7: 5-O-(1-Carboxyvinyl)-3-phosphoshikimate <=> Chorismate. 5-O-(1-Carboxyvinyl)-3-phosphoshikimate <=> Chorismate + Orthophosphate (R01714, EC 4.2.3.5). Catalysed by chorismate synthase: aroC (NIS_0216).

Reaction sequence 10
Step 1: D-Fructose 6-phosphate <=> D-Glucosamine 6-phosphate. L-Glutamine + D-Fructose 6-phosphate <=> L-Glutamate + D-Glucosamine 6-phosphate (R00768, EC 2.6.1.16). Catalysed by glutamine---fructose-6-phosphate transaminase (isomerizing): glmS (NIS_0647).
Step 2: D-Glucosamine 6-phosphate <=> alpha-D-Glucosamine 1-phosphate. alpha-D-Glucosamine 1-phosphate <=> D-Glucosamine 6-phosphate (R02060, EC 5.4.2.10). Catalysed by phosphoglucosamine mutase: glmM (NIS_0106).
Step 3: alpha-D-Glucosamine 1-phosphate <=> N-Acetyl-alpha-D-glucosamine 1-phosphate. Acetyl-CoA + alpha-D-Glucosamine 1-phosphate <=> CoA + N-Acetyl-alpha-D-glucosamine 1-phosphate (R05332, EC 2.3.1.157). Catalysed by bifunctional UDP-N-acetylglucosamine pyrophosphorylase / glucosamine-1-phosphate N-acetyltransferase: glmU (NIS_1103).
Step 4: N-Acetyl-alpha-D-glucosamine 1-phosphate <=> UDP-N-acetyl-alpha-D-glucosamine. UTP + N-Acetyl-alpha-D-glucosamine 1-phosphate <=> Diphosphate + UDP-N-acetyl-alpha-D-glucosamine (R00416, EC 2.7.7.23). Catalysed by bifunctional UDP-N-acetylglucosamine pyrophosphorylase / glucosamine-1-phosphate N-acetyltransferase: glmU.
Step 5: UDP-N-acetyl-alpha-D-glucosamine <=> UDP-N-acetyl-3-(1-carboxyvinyl)-D-glucosamine. Phosphoenolpyruvate + UDP-N-acetyl-alpha-D-glucosamine <=> UDP-N-acetyl-3-(1-carboxyvinyl)-D-glucosamine + Orthophosphate (R00660, EC 2.5.1.7). Catalysed by UDP-N-acetylglucosamine 1-carboxyvinyltransferase: murA (NIS_0957).
Step 6: UDP-N-acetyl-3-(1-carboxyvinyl)-D-glucosamine <=> UDP-N-acetylmuramate. UDP-N-acetylmuramate + NAD+ <=> UDP-N-acetyl-3-(1-carboxyvinyl)-D-glucosamine + NADH + H+ (R03191, EC 1.3.1.98). Catalysed by UDP-N-acetylmuramate dehydrogenase: NIS_1661. Alternatively: UDP-N-acetylmuramate + NADP+ <=> UDP-N-acetyl-3-(1-carboxyvinyl)-D-glucosamine + NADPH + H+ (R03192, EC 1.3.1.98). Catalysed by UDP-N-acetylmuramate dehydrogenase: NIS_1661.

Reaction sequence 11
Step 1: Chorismate <=> Anthranilate. Chorismate + Ammonia <=> Anthranilate + Pyruvate + H2O (R00985, EC 4.1.3.27). Catalysed by anthranilate synthase component I: trpE (NIS_1180); anthranilate synthase component II: NIS_0650. Alternatively: Chorismate + L-Glutamine <=> Anthranilate + Pyruvate + L-Glutamate (R00986, EC 4.1.3.27). Catalysed by anthranilate synthase component I: trpE; anthranilate synthase component II: NIS_0650.
Step 2: Anthranilate <=> N-(5-Phospho-D-ribosyl)anthranilate. N-(5-Phospho-D-ribosyl)anthranilate + Diphosphate <=> Anthranilate + 5-Phospho-alpha-D-ribose 1-diphosphate (R01073, EC 2.4.2.18). Catalysed by anthranilate phosphoribosyltransferase: trpD (NIS_0849).
Step 3: N-(5-Phospho-D-ribosyl)anthranilate <=> 1-(2-Carboxyphenylamino)-1-deoxy-D-ribulose 5-phosphate (R03509, EC 5.3.1.24). Catalysed by phosphoribosylanthranilate isomerase: trpF (NIS_0321).
Step 4: 1-(2-Carboxyphenylamino)-1-deoxy-D-ribulose 5-phosphate <=> Indoleglycerol phosphate. 1-(2-Carboxyphenylamino)-1-deoxy-D-ribulose 5-phosphate <=> Indoleglycerol phosphate + CO2 + H2O (R03508, EC 4.1.1.48). Catalysed by indole-3-glycerol phosphate synthase: NIS_0989.
Step 5: Indoleglycerol phosphate <=> L-Tryptophan. L-Serine + Indoleglycerol phosphate <=> L-Tryptophan + D-Glyceraldehyde 3-phosphate + H2O (R02722, EC 4.2.1.20). Catalysed by tryptophan synthase alpha chain: trpA (NIS_0374); tryptophan synthase beta chain: trpB (NIS_0706).

Reaction sequence 12 (genes listed for only part of it)
Step 1: 2-Oxoglutarate + Enzyme N6-(lipoyl)lysine => [Dihydrolipoyllysine-residue succinyltransferase] S-succinyldihydrolipoyllysine. Reaction R00621 then R03316 or R01700. No gene is listed for this step.
Step 2: [Dihydrolipoyllysine-residue succinyltransferase] S-succinyldihydrolipoyllysine => Succinyl-CoA + Enzyme N6-(dihydrolipoyl)lysine. Reaction R02570. No gene is listed for this step.
Step 3: Enzyme N6-(dihydrolipoyl)lysine <=> Enzyme N6-(lipoyl)lysine. Enzyme N6-(dihydrolipoyl)lysine + NAD+ <=> Enzyme N6-(lipoyl)lysine + NADH + H+ (R07618, EC 1.8.1.4). Catalysed by dihydrolipoyl dehydrogenase: NIS_0931.
Alternative to steps 1-2: 2-Oxoglutarate <=> Succinyl-CoA. 2 Reduced ferredoxin + Succinyl-CoA + CO2 + 2 H+ <=> 2 Oxidized ferredoxin + 2-Oxoglutarate + CoA (R01197, EC 1.2.7.11, 1.2.7.3). Catalysed by 2-oxoglutarate/2-oxoacid ferredoxin oxidoreductase subunit alpha: NIS_0842; 2-oxoglutarate/2-oxoacid ferredoxin oxidoreductase subunit beta: NIS_0843; 2-oxoglutarate ferredoxin oxidoreductase subunit delta: NIS_0841; 2-oxoglutarate ferredoxin oxidoreductase subunit gamma: NIS_0844.
Step 4: Succinyl-CoA <=> Succinate. ATP + Succinate + CoA <=> ADP + Orthophosphate + Succinyl-CoA (R00405, EC 6.2.1.5). Catalysed by succinyl-CoA synthetase alpha subunit: sucD (NIS_0839); succinyl-CoA synthetase beta subunit: sucC (NIS_0838).

This pathway is Metabolic pathways - Nitratiruptor sp. SB155-2.
KEGG pathway nis01100
Class: Pathway map
